One subsystem of CL_bin_2_pep (JianfengLiu1/Biohydrogen_GEMs_iMeta), a genome-scale metabolic model of an organism or community that the file does not name: 20 reactions and 1 gene.
The model file names no subsystems; reactions are grouped by the subsystem or pathway that their identifiers have in BiGG, VMH, KEGG or MetaCyc, so a group may be only a fragment of its pathway.

1. CO2 transport via diffusion (extracellular to periplasm)
   CO2 [extracellular space] <-> CO2 [periplasm]
   Genes: none (spontaneous)

2. Magnesium (Mg+2) transport via diffusion (extracellular to periplasm)
   Magnesium [extracellular space] <-> Magnesium [periplasm]
   Genes: CL_bin_2_GM000514

3. Ammonia transport via diffusion (extracellular to periplasm)
   Ammonium [extracellular space] <-> Ammonium [periplasm]
   Genes: none (spontaneous)

4. Oxygen transport via diffusion (extracellular to periplasm)
   O2 [extracellular space] <-> O2 [periplasm]
   Genes: none (spontaneous)

Boundary reactions, extracellular space, both ways: L-alanine-D-glutamate-meso-2,6-diaminoheptanedioate; N-Acetyl-D-glucosamine(anhydrous)N-Acetylmuramic acid; Co2+; D-Lactate; L-Glutamate; Glycine betaine; Glycolate; Potassium; L-Leucine; L-Lactate; Nickel; Nitrite; Putrescine; Spermidine; L-Threonine; L-Valine.

Subsystem: Transport, Outer Membrane Porin